pyruvate decarboxylation to acetyl CoA in an organism that the file does not name
Subsystem of halo_metacycmodel_80 (Halo-GEM), a genome-scale metabolic model of an organism that the file does not name. It holds 3 reactions and 14 genes.

1. dihydrolipoamide dehydrogenase;lipoate acetyltransferase N6-(dihydrolipoyl)lysine:NAD+ oxidoreductase;dihydrolipoyl dehydrogenase, EC 1.8.1.4
   NAD+ + Pyruvate-dehydrogenase-dihydrolipoate => NADH + H+ + Pyruvate-dehydrogenase-lipoate  (system)
   Genes: g2494 or g3033
   Evidence: PMID 13767908, 13471525, 16746974, 10966480

2. pyruvate dehydrogenase;pyruvate dehydrogenase (lipoamide);pyruvate:[dihydrolipoyllysine-residue acetyltransferase]-lipoyllysine 2-oxidoreductase, EC 1.2.4.1
   H+ + pyruvate + Pyruvate-dehydrogenase-lipoate => CO2 + Pyruvate-dehydrogenase-acetylDHlipoyl  (system)
   Genes: g1138 or g1139 or g1140 or g1141 or g1142 or g3362 or g3363 or g3364 or g3366

3. dihydrolipoyllysine-residue acetyltransferase;dihydrolipoamide acetyltransferase;lipoate acetyltransferase, EC 2.3.1.12
   coenzyme A + Pyruvate-dehydrogenase-acetylDHlipoyl => acetyl-CoA + Pyruvate-dehydrogenase-dihydrolipoate  (system)
   Genes: g1136 or g1137 or g3360